# Carbon metabolism - Burkholderia ambifaria MC40-6
KEGG pathway bac01200
Organism: Burkholderia ambifaria MC40-6 (Prokaryotes > Bacteria > Betaproteobacteria > Burkholderia)
Derived from the reference map by orthology, which does not show that the pathway is active here.
Class: Pathway map

Pentose phosphate pathway (Pentose phosphate cycle) (module M00004, complete in this genome):
1) beta-D-Glucose 6-phosphate => D-Glucono-1,5-lactone 6-phosphate. beta-D-Glucose 6-phosphate + NADP+ <=> D-Glucono-1,5-lactone 6-phosphate + NADPH + H+ (R02736, EC 1.1.1.363, 1.1.1.49). Catalysed by glucose-6-phosphate 1-dehydrogenase: BamMC406_0839, BamMC406_5293. Alternatively: beta-D-Glucose 6-phosphate + NAD+ <=> D-Glucono-1,5-lactone 6-phosphate + NADH + H+ (R10907, EC 1.1.1.363). Catalysed by glucose-6-phosphate 1-dehydrogenase: BamMC406_0839, BamMC406_5293.
2) D-Glucono-1,5-lactone 6-phosphate => 6-Phospho-D-gluconate. D-Glucono-1,5-lactone 6-phosphate + H2O <=> 6-Phospho-D-gluconate (R02035, EC 3.1.1.31). Catalysed by 6-phosphogluconolactonase: BamMC406_0838; 6-phosphogluconolactonase: BamMC406_2099, BamMC406_2241, BamMC406_5886.
3) 6-Phospho-D-gluconate => D-Ribulose 5-phosphate. 6-Phospho-D-gluconate + NADP+ <=> D-Ribulose 5-phosphate + CO2 + NADPH + H+ (R01528, EC 1.1.1.44). Catalysed by 6-phosphogluconate dehydrogenase: BamMC406_3801. Alternatively: 6-Phospho-D-gluconate + NAD+ <=> D-Ribulose 5-phosphate + CO2 + NADH + H+ (R10221, EC 1.1.1.343). Catalysed by 6-phosphogluconate dehydrogenase: BamMC406_3801.
4) D-Ribulose 5-phosphate <=> D-Xylulose 5-phosphate (R01529, EC 5.1.3.1). Catalysed by ribulose-phosphate 3-epimerase: BamMC406_0465.
5) From the product of step 3: D-Ribulose 5-phosphate <=> D-Ribose 5-phosphate. D-Ribose 5-phosphate <=> D-Ribulose 5-phosphate (R01056, EC 5.3.1.6). Catalysed by ribose 5-phosphate isomerase A: BamMC406_1471.
6) D-Ribose 5-phosphate + D-Xylulose 5-phosphate <=> Sedoheptulose 7-phosphate + D-Glyceraldehyde 3-phosphate. Sedoheptulose 7-phosphate + D-Glyceraldehyde 3-phosphate <=> D-Ribose 5-phosphate + D-Xylulose 5-phosphate (R01641, EC 2.2.1.1). Catalysed by transketolase: BamMC406_0562, BamMC406_2287, BamMC406_2288, BamMC406_4663, BamMC406_4664, BamMC406_4930, BamMC406_4931.
7) Sedoheptulose 7-phosphate + D-Glyceraldehyde 3-phosphate <=> D-Erythrose 4-phosphate + D-Fructose 6-phosphate (R08575, EC 2.2.1.2). Catalysed by transaldolase: BamMC406_2254.
8) D-Erythrose 4-phosphate + D-Xylulose 5-phosphate <=> D-Fructose 6-phosphate + D-Glyceraldehyde 3-phosphate. D-Fructose 6-phosphate + D-Glyceraldehyde 3-phosphate <=> D-Erythrose 4-phosphate + D-Xylulose 5-phosphate (R01067, EC 2.2.1.1). Catalysed by transketolase: BamMC406_0562, BamMC406_2287, BamMC406_2288, BamMC406_4663, BamMC406_4664, BamMC406_4930, BamMC406_4931.
9) D-Fructose 6-phosphate <=> alpha-D-Glucose 6-phosphate. alpha-D-Glucose 6-phosphate <=> D-Fructose 6-phosphate (R13199, EC 5.3.1.9). Catalysed by glucose-6-phosphate isomerase: BamMC406_1835.
10) alpha-D-Glucose 6-phosphate <=> beta-D-Glucose 6-phosphate (R02739, EC 5.3.1.9). Catalysed by glucose-6-phosphate isomerase: BamMC406_1835.

Glycolysis (Embden-Meyerhof pathway), glucose => pyruvate (module M00001, complete in this genome):
1) alpha-D-Glucose => alpha-D-Glucose 6-phosphate. ATP + alpha-D-Glucose <=> ADP + alpha-D-Glucose 6-phosphate (R01786, EC 2.7.1.2). Catalysed by glucokinase: BamMC406_0837.
2) alpha-D-Glucose 6-phosphate <=> D-Fructose 6-phosphate. Reaction R13199 (BamMC406_1835), as in step 9 of module M00004.
3) D-Fructose 6-phosphate => D-Fructose 1,6-bisphosphate. ATP + D-Fructose 6-phosphate <=> ADP + D-Fructose 1,6-bisphosphate (R00756, EC 2.7.1.11). Catalysed by 6-phosphofructokinase 2: BamMC406_6213.
4) D-Fructose 1,6-bisphosphate <=> Glycerone phosphate + D-Glyceraldehyde 3-phosphate (R01068, EC 4.1.2.13). Catalysed by fructose-bisphosphate aldolase, class II: BamMC406_2546.
5) Glycerone phosphate <=> D-Glyceraldehyde 3-phosphate. D-Glyceraldehyde 3-phosphate <=> Glycerone phosphate (R01015, EC 5.3.1.1). Catalysed by triosephosphate isomerase (TIM): BamMC406_2168.
6) D-Glyceraldehyde 3-phosphate <=> 3-Phospho-D-glyceroyl phosphate. D-Glyceraldehyde 3-phosphate + Orthophosphate + NAD+ <=> 3-Phospho-D-glyceroyl phosphate + NADH + H+ (R01061, EC 1.2.1.12). Catalysed by glyceraldehyde 3-phosphate dehydrogenase (phosphorylating): BamMC406_0563.
7) 3-Phospho-D-glyceroyl phosphate <=> 3-Phospho-D-glycerate. ATP + 3-Phospho-D-glycerate <=> ADP + 3-Phospho-D-glyceroyl phosphate (R01512, EC 2.7.2.3). Catalysed by phosphoglycerate kinase: BamMC406_2548.
8) 3-Phospho-D-glycerate <=> 2-Phospho-D-glycerate. 2-Phospho-D-glycerate <=> 3-Phospho-D-glycerate (R01518, EC 5.4.2.11). Catalysed by 2,3-bisphosphoglycerate-dependent phosphoglycerate mutase: BamMC406_2774; 2,3-bisphosphoglycerate-dependent phosphoglycerate mutase: BamMC406_0605.
9) 2-Phospho-D-glycerate <=> Phosphoenolpyruvate. 2-Phospho-D-glycerate <=> Phosphoenolpyruvate + H2O (R00658, EC 4.2.1.11). Catalysed by enolase 1/2/3: BamMC406_2017.
10) Phosphoenolpyruvate => Pyruvate. ATP + Pyruvate <=> ADP + Phosphoenolpyruvate (R00200, EC 2.7.1.40). Catalysed by pyruvate kinase: BamMC406_2547, BamMC406_5259.

Citrate cycle (TCA cycle, Krebs cycle) (module M00009, complete in this genome):
1) Acetyl-CoA + Oxaloacetate <=> Citrate. Citrate + CoA <=> Acetyl-CoA + H2O + Oxaloacetate (R00351, EC 2.3.3.1, 2.3.3.5). Catalysed by citrate synthase: BamMC406_2452, BamMC406_3832, BamMC406_6077; 2-methylcitrate synthase: BamMC406_5388.
2) Citrate => Isocitrate. Citrate <=> cis-Aconitate + H2O (R01325, EC 4.2.1.3). Catalysed by aconitate hydratase: BamMC406_3821; aconitate hydratase 2 / 2-methylisocitrate dehydratase: BamMC406_6450. Then: Isocitrate <=> cis-Aconitate + H2O (R01900, EC 4.2.1.3). Catalysed by aconitate hydratase: BamMC406_3821; aconitate hydratase 2 / 2-methylisocitrate dehydratase: BamMC406_6450. Alternatively: Citrate <=> Isocitrate (R01324, EC 4.2.1.3). Catalysed by aconitate hydratase: BamMC406_3821; aconitate hydratase 2 / 2-methylisocitrate dehydratase: BamMC406_6450.
3) Isocitrate => 2-Oxoglutarate. Isocitrate + NADP+ <=> Oxalosuccinate + NADPH + H+ (R01899, EC 1.1.1.42). Catalysed by isocitrate dehydrogenase: BamMC406_2442, BamMC406_2443. Then: Oxalosuccinate <=> 2-Oxoglutarate + CO2 (R00268, EC 1.1.1.42). Catalysed by isocitrate dehydrogenase: BamMC406_2442, BamMC406_2443. Alternatively: Isocitrate + NADP+ <=> 2-Oxoglutarate + CO2 + NADPH + H+ (R00267, EC 1.1.1.42). Catalysed by isocitrate dehydrogenase: BamMC406_2442, BamMC406_2443.
4) 2-Oxoglutarate + Enzyme N6-(lipoyl)lysine => [Dihydrolipoyllysine-residue succinyltransferase] S-succinyldihydrolipoyllysine. 2-Oxoglutarate + Thiamin diphosphate <=> 3-Carboxy-1-hydroxypropyl-ThPP + CO2 (R00621, EC 1.2.4.2). Catalysed by 2-oxoglutarate dehydrogenase E1 component: BamMC406_1430. Then: 3-Carboxy-1-hydroxypropyl-ThPP + Enzyme N6-(lipoyl)lysine <=> [Dihydrolipoyllysine-residue succinyltransferase] S-succinyldihydrolipoyllysine + Thiamin diphosphate (R03316, EC 1.2.4.2). Catalysed by 2-oxoglutarate dehydrogenase E1 component: BamMC406_1430. Alternatively: 2-Oxoglutarate + Enzyme N6-(lipoyl)lysine <=> [Dihydrolipoyllysine-residue succinyltransferase] S-succinyldihydrolipoyllysine + CO2 (R01700, EC 1.2.4.2). Catalysed by 2-oxoglutarate dehydrogenase E1 component: BamMC406_1430.
5) [Dihydrolipoyllysine-residue succinyltransferase] S-succinyldihydrolipoyllysine => Succinyl-CoA + Enzyme N6-(dihydrolipoyl)lysine. Succinyl-CoA + Enzyme N6-(dihydrolipoyl)lysine <=> CoA + [Dihydrolipoyllysine-residue succinyltransferase] S-succinyldihydrolipoyllysine (R02570, EC 2.3.1.61). Catalysed by 2-oxoglutarate dehydrogenase E2 component (dihydrolipoamide succinyltransferase): BamMC406_1431.
6) Enzyme N6-(dihydrolipoyl)lysine => Enzyme N6-(lipoyl)lysine. Enzyme N6-(dihydrolipoyl)lysine + NAD+ <=> Enzyme N6-(lipoyl)lysine + NADH + H+ (R07618, EC 1.8.1.4). Catalysed by dihydrolipoyl dehydrogenase: BamMC406_1137, BamMC406_1432, BamMC406_2045.
7) Succinyl-CoA <=> Succinate. ATP + Succinate + CoA <=> ADP + Orthophosphate + Succinyl-CoA (R00405, EC 6.2.1.5). Catalysed by succinyl-CoA synthetase alpha subunit: BamMC406_2569; succinyl-CoA synthetase beta subunit: BamMC406_2570. Alternatively: Succinyl-CoA + Acetate <=> Acetyl-CoA + Succinate (R10343, EC 2.8.3.18). Catalysed by succinyl-CoA:acetate CoA-transferase: BamMC406_4021.
8) Succinate <=> Fumarate. Quinone + Succinate <=> Hydroquinone + Fumarate (R02164, EC 1.3.5.1). Catalysed by succinate dehydrogenase flavoprotein subunit: BamMC406_3829; succinate dehydrogenase iron-sulfur subunit: BamMC406_3830; succinate dehydrogenase cytochrome b subunit: BamMC406_3827; succinate dehydrogenase membrane anchor subunit: BamMC406_3828.
9) Fumarate <=> (S)-Malate. (S)-Malate <=> Fumarate + H2O (R01082, EC 4.2.1.2). Catalysed by fumarate hydratase, class I: BamMC406_2112; fumarate hydratase, class II: BamMC406_0970.
10) (S)-Malate => Oxaloacetate. (S)-Malate + NAD+ <=> Oxaloacetate + NADH + H+ (R00342, EC 1.1.1.37). Catalysed by malate dehydrogenase: BamMC406_3825, BamMC406_4642. Alternatively: (S)-Malate + Quinone <=> Oxaloacetate + Hydroquinone (R00361, EC 1.1.5.4). Catalysed by malate dehydrogenase (quinone): BamMC406_3251.

Methylcitrate cycle (module M00982, complete in this genome):
1) Oxaloacetate + Propanoyl-CoA <=> 2-Methylcitrate. 2-Methylcitrate + CoA <=> Propanoyl-CoA + Oxaloacetate + H2O (R00931, EC 2.3.3.5). Catalysed by 2-methylcitrate synthase: BamMC406_5388.
2) 2-Methylcitrate => 2-Methyl-trans-aconitate. 2-Methylcitrate <=> 2-Methyl-trans-aconitate + H2O (R11263, EC 4.2.1.117). Catalysed by 2-methylcitrate dehydratase (2-methyl-trans-aconitate forming): BamMC406_5387.
3) 2-Methyl-trans-aconitate <=> (Z)-But-2-ene-1,2,3-tricarboxylate (R11264, EC 5.3.3.-). Catalysed by 2-methylaconitate isomerase: BamMC406_5386.
- Alternative to steps 2-3: 2-Methylcitrate => (Z)-But-2-ene-1,2,3-tricarboxylate. 2-Methylcitrate <=> (Z)-But-2-ene-1,2,3-tricarboxylate + H2O (R04424, EC 4.2.1.79). Catalysed by 2-methylcitrate dehydratase: BamMC406_3822.
4) (Z)-But-2-ene-1,2,3-tricarboxylate <=> (2S,3R)-3-Hydroxybutane-1,2,3-tricarboxylate. (2S,3R)-3-Hydroxybutane-1,2,3-tricarboxylate <=> (Z)-But-2-ene-1,2,3-tricarboxylate + H2O (R04425, EC 4.2.1.99). Catalysed by aconitate hydratase 2 / 2-methylisocitrate dehydratase: BamMC406_6450; aconitate hydratase A / 2-methylisocitrate dehydratase: BamMC406_3821.
5) (2S,3R)-3-Hydroxybutane-1,2,3-tricarboxylate <=> Succinate. (2S,3R)-3-Hydroxybutane-1,2,3-tricarboxylate <=> Pyruvate + Succinate (R00409, EC 4.1.3.30). Catalysed by isocitrate/methylisocitrate lyase: BamMC406_1950, BamMC406_4340; methylisocitrate lyase: BamMC406_5389.
6) Succinate <=> Fumarate. Reaction R02164 (BamMC406_3829, BamMC406_3830, BamMC406_3827, BamMC406_3828), as in step 8 of module M00009.
7) Fumarate <=> (S)-Malate. Reaction R01082 (BamMC406_2112, BamMC406_0970), as in step 9 of module M00009.
8) (S)-Malate => Oxaloacetate. Reaction R00342 (BamMC406_3825, BamMC406_4642), as in step 10 of module M00009. Alternatively: Reaction R00361 (BamMC406_3251), as in step 10 of module M00009.

Glyoxylate cycle (module M00012, complete in this genome):
1) Acetyl-CoA + Oxaloacetate <=> Citrate. Reaction R00351 (BamMC406_2452, BamMC406_3832, BamMC406_6077, BamMC406_5388), as in step 1 of module M00009.
2) Citrate => cis-Aconitate. Reaction R01325 (BamMC406_3821, BamMC406_6450), as in step 2 of module M00009.
3) cis-Aconitate => Isocitrate. Reaction R01900 (BamMC406_3821, BamMC406_6450), as in step 2 of module M00009.
4) Isocitrate => Glyoxylate. Isocitrate <=> Succinate + Glyoxylate (R00479, EC 4.1.3.1). Catalysed by isocitrate/methylisocitrate lyase: BamMC406_1950, BamMC406_4340.
5) Acetyl-CoA + Glyoxylate <=> (S)-Malate. (S)-Malate + CoA <=> Acetyl-CoA + H2O + Glyoxylate (R00472, EC 2.3.3.9). Catalysed by malate synthase: BamMC406_1954, BamMC406_5495.
6) (S)-Malate <=> Oxaloacetate. Reaction R00342 (BamMC406_3825, BamMC406_4642), as in step 10 of module M00009.

Entner-Doudoroff pathway, glucose-6P => glyceraldehyde-3P + pyruvate (module M00008, complete in this genome):
1) beta-D-Glucose 6-phosphate => D-Glucono-1,5-lactone 6-phosphate. Reaction R02736 (BamMC406_0839, BamMC406_5293), as in step 1 of module M00004.
2) D-Glucono-1,5-lactone 6-phosphate => 6-Phospho-D-gluconate. Reaction R02035 (BamMC406_0838, BamMC406_2099, BamMC406_2241, BamMC406_5886), as in step 2 of module M00004.
3) 6-Phospho-D-gluconate => 2-Dehydro-3-deoxy-6-phospho-D-gluconate. 6-Phospho-D-gluconate <=> 2-Dehydro-3-deoxy-6-phospho-D-gluconate + H2O (R02036, EC 4.2.1.12). Catalysed by phosphogluconate dehydratase: BamMC406_0581.
4) 2-Dehydro-3-deoxy-6-phospho-D-gluconate <=> D-Glyceraldehyde 3-phosphate + Pyruvate (R05605, EC 4.1.2.14). Catalysed by 2-dehydro-3-deoxyphosphogluconate aldolase / (4S)-4-hydroxy-2-oxoglutarate aldolase: BamMC406_0582.

Glycine cleavage system (module M00621, complete in this genome):
1) Glycine + Lipoylprotein <=> [Protein]-S8-aminomethyldihydrolipoyllysine + CO2 (R03425, EC 1.4.4.2). Catalysed by glycine cleavage system P protein (glycine dehydrogenase): BamMC406_0143.
2) [Protein]-S8-aminomethyldihydrolipoyllysine + Tetrahydrofolate <=> Dihydrolipoylprotein + 5,10-Methylenetetrahydrofolate + Ammonia (R04125, EC 2.1.2.10). Catalysed by glycine cleavage system T protein (aminomethyltransferase): BamMC406_0145.
3) Dihydrolipoylprotein => Lipoylprotein. Dihydrolipoylprotein + NAD+ <=> Lipoylprotein + NADH + H+ (R03815, EC 1.8.1.4). Catalysed by dihydrolipoyl dehydrogenase: BamMC406_1137, BamMC406_1432, BamMC406_2045.
4) From the substrate of step 2: Glycine + Tetrahydrofolate => Ammonia + 5,10-Methylenetetrahydrofolate. Glycine + Tetrahydrofolate + NAD+ <=> 5,10-Methylenetetrahydrofolate + Ammonia + CO2 + NADH + H+ (R01221, EC 1.4.1.27). Catalysed by glycine cleavage system P protein (glycine dehydrogenase): BamMC406_0143; dihydrolipoyl dehydrogenase: BamMC406_1137, BamMC406_1432, BamMC406_2045; glycine cleavage system T protein (aminomethyltransferase): BamMC406_0145; glycine cleavage system H protein: BamMC406_0144.

Serine biosynthesis, glycerate-3P => serine (module M00020, complete in this genome):
1) 3-Phospho-D-glycerate => 3-Phosphonooxypyruvate. 3-Phospho-D-glycerate + NAD+ <=> 3-Phosphonooxypyruvate + NADH + H+ (R01513, EC 1.1.1.95). Catalysed by D-3-phosphoglycerate dehydrogenase / 2-oxoglutarate reductase: BamMC406_3070.
2) 3-Phosphonooxypyruvate => O-Phospho-L-serine. O-Phospho-L-serine + 2-Oxoglutarate <=> 3-Phosphonooxypyruvate + L-Glutamate (R04173, EC 2.6.1.52). Catalysed by phosphoserine aminotransferase: BamMC406_0922.
3) O-Phospho-L-serine => L-Serine. O-Phospho-L-serine + H2O <=> L-Serine + Orthophosphate (R00582, EC 3.1.3.3). Catalysed by phosphoserine phosphatase: BamMC406_1690.

Cysteine biosynthesis, serine => cysteine (module M00021, complete in this genome):
1) L-Serine => O-Acetyl-L-serine. L-Serine + Acetyl-CoA <=> O-Acetyl-L-serine + CoA (R00586, EC 2.3.1.30). Catalysed by serine O-acetyltransferase: BamMC406_1988, BamMC406_3153.
2) O-Acetyl-L-serine + Hydrogen sulfide => L-Cysteine. O-Acetyl-L-serine + Hydrogen sulfide <=> L-Cysteine + Acetate (R00897, EC 2.5.1.47). Catalysed by cysteine synthase: BamMC406_6147.

Phosphate acetyltransferase-acetate kinase pathway, acetyl-CoA => acetate (module M00579, complete in this genome):
1) Acetyl-CoA <=> Acetyl phosphate. Acetyl-CoA + Orthophosphate <=> CoA + Acetyl phosphate (R00230, EC 2.3.1.8). Catalysed by phosphate acetyltransferase: BamMC406_4289.
2) Acetyl phosphate <=> Acetate. ATP + Acetate <=> ADP + Acetyl phosphate (R00315, EC 2.7.2.1). Catalysed by acetate kinase: BamMC406_4284.

Reductive pentose phosphate cycle (Calvin cycle) (module M00165, partly present):
1) CO2 + D-Ribulose 1,5-bisphosphate => 3-Phospho-D-glycerate. Reaction R00024. No gene is listed for this step.
2) 3-Phospho-D-glycerate <=> 3-Phospho-D-glyceroyl phosphate. Reaction R01512 (BamMC406_2548), as in step 7 of module M00001.
3) 3-Phospho-D-glyceroyl phosphate <=> D-Glyceraldehyde 3-phosphate. Reaction R01061 (BamMC406_0563), as in step 6 of module M00001.
4) D-Glyceraldehyde 3-phosphate <=> Glycerone phosphate. Reaction R01015 (BamMC406_2168), as in step 5 of module M00001.
5) D-Glyceraldehyde 3-phosphate + Glycerone phosphate <=> D-Fructose 1,6-bisphosphate. Reaction R01068 (BamMC406_2546), as in step 4 of module M00001.
6) D-Fructose 1,6-bisphosphate => D-Fructose 6-phosphate. D-Fructose 1,6-bisphosphate + H2O <=> D-Fructose 6-phosphate + Orthophosphate (R00762, EC 3.1.3.11). Catalysed by fructose-1,6-bisphosphatase I: BamMC406_0889.
7) D-Fructose 6-phosphate + D-Glyceraldehyde 3-phosphate <=> D-Erythrose 4-phosphate + D-Xylulose 5-phosphate. Reaction R01067 (BamMC406_0562, BamMC406_2287, BamMC406_2288, BamMC406_4663, BamMC406_4664, BamMC406_4930, BamMC406_4931), as in step 8 of module M00004.
8) D-Erythrose 4-phosphate + Glycerone phosphate => Sedoheptulose 1,7-bisphosphate. Sedoheptulose 1,7-bisphosphate <=> Glycerone phosphate + D-Erythrose 4-phosphate (R01829, EC 4.1.2.13). Catalysed by fructose-bisphosphate aldolase, class II: BamMC406_2546.
9) From the product of step 7: D-Erythrose 4-phosphate + D-Fructose 6-phosphate <=> Sedoheptulose 7-phosphate + D-Glyceraldehyde 3-phosphate. Reaction R08575 (BamMC406_2254), as in step 7 of module M00004.
10) From the product of step 8: Sedoheptulose 1,7-bisphosphate => Sedoheptulose 7-phosphate. Reaction R01845. No gene is listed for this step.
11) Sedoheptulose 7-phosphate + D-Glyceraldehyde 3-phosphate <=> D-Ribose 5-phosphate + D-Xylulose 5-phosphate. Reaction R01641 (BamMC406_0562, BamMC406_2287, BamMC406_2288, BamMC406_4663, BamMC406_4664, BamMC406_4930, BamMC406_4931), as in step 6 of module M00004.
12) D-Ribose 5-phosphate <=> D-Ribulose 5-phosphate. Reaction R01056 (BamMC406_1471), as in step 5 of module M00004.
13) From the product of step 11: D-Xylulose 5-phosphate <=> D-Ribulose 5-phosphate. Reaction R01529 (BamMC406_0465), as in step 4 of module M00004.
14) D-Ribulose 5-phosphate => D-Ribulose 1,5-bisphosphate. Reaction R01523. No gene is listed for this step.

Reductive citrate cycle (Arnon-Buchanan cycle) (module M00173, partly present):
1) Acetyl-CoA <=> Pyruvate. Reaction R01196 or R10866. No gene is listed for this step.
2) Pyruvate => Phosphoenolpyruvate. ATP + Pyruvate + H2O <=> AMP + Phosphoenolpyruvate + Orthophosphate (R00199, EC 2.7.9.2). Catalysed by pyruvate, water dikinase: BamMC406_1904.
3) Phosphoenolpyruvate => Oxaloacetate. Orthophosphate + Oxaloacetate <=> H2O + Phosphoenolpyruvate + CO2 (R00345, EC 4.1.1.31). Catalysed by phosphoenolpyruvate carboxylase: BamMC406_2335.
- Alternative to steps 2-3: Pyruvate => Oxaloacetate. ATP + Pyruvate + HCO3- <=> ADP + Orthophosphate + Oxaloacetate (R00344, EC 6.4.1.1). Catalysed by pyruvate carboxylase: BamMC406_5521.
4) Oxaloacetate <=> (S)-Malate. Reaction R00342 (BamMC406_3825, BamMC406_4642), as in step 10 of module M00009.
5) (S)-Malate <=> Fumarate. Reaction R01082 (BamMC406_2112, BamMC406_0970), as in step 9 of module M00009.
6) Fumarate <=> Succinate. Reaction R02164 (BamMC406_3829, BamMC406_3830, BamMC406_3827, BamMC406_3828), as in step 8 of module M00009.
7) Succinate <=> Succinyl-CoA. Reaction R00405 (BamMC406_2569, BamMC406_2570), as in step 7 of module M00009.
8) Succinyl-CoA <=> 2-Oxoglutarate. Reaction R01197. No gene is listed for this step.
9) 2-Oxoglutarate <=> Isocitrate. Reaction R00267 (BamMC406_2442, BamMC406_2443), as in step 3 of module M00009.
10) Isocitrate => cis-Aconitate. Reaction R01900 (BamMC406_3821, BamMC406_6450), as in step 2 of module M00009.
11) cis-Aconitate => Citrate. Reaction R01325 (BamMC406_3821, BamMC406_6450), as in step 2 of module M00009.
12) Citrate => (3S)-Citryl-CoA. Reaction R01322. No gene is listed for this step.
13) (3S)-Citryl-CoA => Oxaloacetate + Acetyl-CoA. Reaction R00354. No gene is listed for this step.

Formaldehyde assimilation, serine pathway (module M00346, partly present):
1) Glycine => L-Serine. 5,10-Methylenetetrahydrofolate + Glycine + H2O <=> Tetrahydrofolate + L-Serine (R00945, EC 2.1.2.1). Catalysed by glycine hydroxymethyltransferase: BamMC406_0700, BamMC406_3363, BamMC406_5022.
2) L-Serine => Hydroxypyruvate. Reaction R00588. No gene is listed for this step.
3) Hydroxypyruvate => D-Glycerate. D-Glycerate + NAD+ <=> Hydroxypyruvate + NADH + H+ (R01388, EC 1.1.1.29). Catalysed by glycerate dehydrogenase: BamMC406_1619.
4) D-Glycerate => 2-Phospho-D-glycerate. Reaction R08572. No gene is listed for this step.
5) 2-Phospho-D-glycerate <=> Phosphoenolpyruvate. Reaction R00658 (BamMC406_2017), as in step 9 of module M00001.
6) Phosphoenolpyruvate => Oxaloacetate. Reaction R00345 (BamMC406_2335), as in step 3 of module M00173.
7) Oxaloacetate <=> (S)-Malate. Reaction R00342 (BamMC406_3825, BamMC406_4642), as in step 10 of module M00009.
8) (S)-Malate => L-Malyl-CoA. Reaction R01256. No gene is listed for this step.
9) L-Malyl-CoA <=> Glyoxylate. Reaction R00473. No gene is listed for this step.
10) Glyoxylate => Glycine. Reaction R00588. No gene is listed for this step.

Further reactions:
- Acetyl-CoA => Malonyl-CoA. ATP + Acetyl-CoA + HCO3- <=> ADP + Orthophosphate + Malonyl-CoA (R00742, EC 6.4.1.2). Catalysed by acetyl-CoA carboxylase, biotin carboxylase subunit: BamMC406_0530; acetyl-CoA carboxylase carboxyl transferase subunit alpha: BamMC406_1981; acetyl-CoA carboxylase carboxyl transferase subunit beta: BamMC406_3856; acetyl-CoA carboxylase biotin carboxyl carrier protein: BamMC406_0531.
- 3-Methylfumaryl-CoA => (3S)-Citramalyl-CoA. 3-Methylfumaryl-CoA + H2O <=> (3S)-Citramalyl-CoA (R09282, EC 4.2.1.153). Catalysed by 3-methylfumaryl-CoA hydratase: BamMC406_5975.
- (S)-3-Hydroxybutanoyl-CoA <=> Acetoacetyl-CoA. (S)-3-Hydroxybutanoyl-CoA + NAD+ <=> Acetoacetyl-CoA + NADH + H+ (R01975, EC 1.1.1.35). Catalysed by 3-hydroxyacyl-CoA dehydrogenase: BamMC406_1824, BamMC406_2638, BamMC406_2796.
- Acetoacetyl-CoA <=> Acetyl-CoA. 2 Acetyl-CoA <=> CoA + Acetoacetyl-CoA (R00238, EC 2.3.1.16, 2.3.1.9). Catalysed by acetyl-CoA C-acetyltransferase: BamMC406_1701, BamMC406_1822, BamMC406_2691, BamMC406_5531, BamMC406_5725.
- Acetoacetyl-CoA <=> (R)-3-Hydroxybutanoyl-CoA. (R)-3-Hydroxybutanoyl-CoA + NADP+ <=> Acetoacetyl-CoA + NADPH + H+ (R01977, EC 1.1.1.36). Catalysed by acetoacetyl-CoA reductase: BamMC406_1700, BamMC406_2690, BamMC406_4287.
- Hydrogen peroxide => Oxygen. 2 Hydrogen peroxide <=> Oxygen + 2 H2O (R00009, EC 1.11.1.6). Catalysed by catalase: BamMC406_0015, BamMC406_4645, BamMC406_6342.
- Acetate => Acetyl-CoA. ATP + Acetate + CoA <=> AMP + Diphosphate + Acetyl-CoA (R00235, EC 6.2.1.1). Catalysed by acetyl-CoA synthetase: BamMC406_1226, BamMC406_2109, BamMC406_4903, BamMC406_5727, BamMC406_5891.
- 10-Formyltetrahydrofolate => 5,10-Methenyltetrahydrofolate. 5,10-Methenyltetrahydrofolate + H2O <=> 10-Formyltetrahydrofolate + H+ (R01655, EC 3.5.4.9). Catalysed by methylenetetrahydrofolate dehydrogenase (NADP+) / methenyltetrahydrofolate cyclohydrolase: BamMC406_2050.
- 5,10-Methenyltetrahydrofolate => 5,10-Methylenetetrahydrofolate. 5,10-Methylenetetrahydrofolate + NADP+ <=> 5,10-Methenyltetrahydrofolate + NADPH (R01220, EC 1.5.1.5). Catalysed by methylenetetrahydrofolate dehydrogenase (NADP+) / methenyltetrahydrofolate cyclohydrolase: BamMC406_2050.
- 5,10-Methylenetetrahydrofolate => 5-Methyltetrahydrofolate. 5-Methyltetrahydrofolate + NAD+ <=> 5,10-Methylenetetrahydrofolate + NADH + H+ (R07168, EC 1.5.1.54). Catalysed by methylenetetrahydrofolate reductase (NADH): BamMC406_0201.
- 3-Oxopropanoate => Acetyl-CoA. 3-Oxopropanoate + CoA + NAD+ <=> Acetyl-CoA + CO2 + NADH + H+ (R00705, EC 1.2.1.18, 1.2.1.27). Catalysed by malonate-semialdehyde dehydrogenase (acetylating) / methylmalonate-semialdehyde dehydrogenase: BamMC406_1351, BamMC406_3949, BamMC406_4204, BamMC406_4812, BamMC406_4902.
- 3-Oxopropanoate => Acetyl-CoA. 3-Oxopropanoate + CoA + NADP+ <=> Acetyl-CoA + CO2 + NADPH + H+ (R00706, EC 1.2.1.18). Catalysed by malonate-semialdehyde dehydrogenase (acetylating) / methylmalonate-semialdehyde dehydrogenase: BamMC406_1351, BamMC406_3949, BamMC406_4204, BamMC406_4812, BamMC406_4902.
- 2-Dehydro-3-deoxy-D-gluconate => 2-Dehydro-3-deoxy-6-phospho-D-gluconate. ATP + 2-Dehydro-3-deoxy-D-gluconate <=> ADP + 2-Dehydro-3-deoxy-6-phospho-D-gluconate (R01541, EC 2.7.1.45). Catalysed by 2-dehydro-3-deoxygluconokinase: BamMC406_1654, BamMC406_1694.
- (S)-Malate <=> Pyruvate + CO2. (S)-Malate + NADP+ <=> Pyruvate + CO2 + NADPH + H+ (R00216, EC 1.1.1.40). Catalysed by malate dehydrogenase (oxaloacetate-decarboxylating)(NADP+): BamMC406_0245, BamMC406_0556, BamMC406_4982.
- D-Ribose 5-phosphate <=> 5-Phospho-alpha-D-ribose 1-diphosphate. ATP + D-Ribose 5-phosphate <=> AMP + 5-Phospho-alpha-D-ribose 1-diphosphate (R01049, EC 2.7.6.1). Catalysed by ribose-phosphate pyrophosphokinase: BamMC406_2720.
- 2-Oxoglutarate <=> L-Glutamate. L-Glutamate + NADP+ + H2O <=> 2-Oxoglutarate + Ammonia + NADPH + H+ (R00248, EC 1.4.1.3). Catalysed by glutamate dehydrogenase (NAD(P)+): BamMC406_0589.
- Pyruvate => Acetyl-CoA. Pyruvate + CoA + NAD+ <=> Acetyl-CoA + CO2 + NADH + H+ (R00209, EC 1.2.1.104). Catalysed by pyruvate dehydrogenase E1 component: BamMC406_2047, BamMC406_3310; dihydrolipoyl dehydrogenase: BamMC406_1137, BamMC406_1432, BamMC406_2045; pyruvate dehydrogenase E2 component (dihydrolipoyllysine-residue acetyltransferase): BamMC406_1748, BamMC406_2046.
- Crotonoyl-CoA => Butanoyl-CoA. Butanoyl-CoA + NAD+ <=> Crotonoyl-CoA + NADH + H+ (R01171, EC 1.3.1.44). Catalysed by enoyl-[acyl-carrier protein] reductase / trans-2-enoyl-CoA reductase (NAD+): BamMC406_5339.
- (S)-3-Hydroxybutanoyl-CoA <=> Acetoacetyl-CoA. (S)-3-Hydroxybutanoyl-CoA + NADP+ <=> Acetoacetyl-CoA + NADPH + H+ (R01976, EC 1.1.1.157). Catalysed by 3-hydroxybutyryl-CoA dehydrogenase: BamMC406_3533, BamMC406_4423, BamMC406_5530.
- D-Glyceraldehyde 3-phosphate => 3-Phospho-D-glycerate. D-Glyceraldehyde 3-phosphate + NADP+ + H2O <=> 3-Phospho-D-glycerate + NADPH + H+ (R01058, EC 1.2.1.9). Catalysed by glyceraldehyde-3-phosphate dehydrogenase (NADP+): BamMC406_3408.
- 2-Oxoglutarate => Succinyl-CoA. 2-Oxoglutarate + CoA + NAD+ <=> Succinyl-CoA + CO2 + NADH + H+ (R08549, EC 1.2.1.105). Catalysed by 2-oxoglutarate dehydrogenase E1 component: BamMC406_1430; dihydrolipoyl dehydrogenase: BamMC406_1137, BamMC406_1432, BamMC406_2045; 2-oxoglutarate dehydrogenase E2 component (dihydrolipoamide succinyltransferase): BamMC406_1431.
- alpha-D-Glucose 6-phosphate <=> beta-D-Fructose 6-phosphate (R02740, EC 5.3.1.9). Catalysed by glucose-6-phosphate isomerase: BamMC406_1835.
- L-Serine => Ammonia + Pyruvate. L-Serine <=> Pyruvate + Ammonia (R00220, EC 4.3.1.17, 4.3.1.19). Catalysed by L-serine dehydratase: BamMC406_0141, BamMC406_5070; threonine dehydratase: BamMC406_1861, BamMC406_2654, BamMC406_5774; L-serine/L-threonine ammonia-lyase: BamMC406_1148.
- Ammonia => Carbamoyl phosphate. ATP + Ammonia + HCO3- <=> ADP + Carbamoyl phosphate + H2O (R00150, EC 2.7.2.2). Catalysed by carbamate kinase: BamMC406_4539.
- Formate => CO2. Formate + NAD+ <=> H+ + CO2 + NADH (R00519, EC 1.17.1.9). Catalysed by formate dehydrogenase: BamMC406_4617; formate dehydrogenase major subunit: BamMC406_0907, BamMC406_3878, BamMC406_3879; formate dehydrogenase iron-sulfur subunit: BamMC406_0908, BamMC406_3880; formate dehydrogenase subunit delta: BamMC406_0906; formate dehydrogenase subunit gamma: BamMC406_0909, BamMC406_3881.
- D-Gluconic acid => 6-Phospho-D-gluconate. ATP + D-Gluconic acid <=> ADP + 6-Phospho-D-gluconate (R01737, EC 2.7.1.12). Catalysed by gluconokinase: BamMC406_0584.
- Formaldehyde => Formate. S-Formylglutathione + H2O <=> Formate + Glutathione (R00527, EC 3.1.2.12). Catalysed by S-formylglutathione hydrolase: BamMC406_2524.
- Formaldehyde => Formate. Formaldehyde + NAD+ + H2O <=> Formate + NADH + H+ (R00604, EC 1.2.1.46). Catalysed by glutathione-independent formaldehyde dehydrogenase: BamMC406_5027.
- Formaldehyde => Formate. Glutathione + Formaldehyde <=> S-(Hydroxymethyl)glutathione (R06982, EC 4.4.1.22). Catalysed by S-(hydroxymethyl)glutathione synthase: BamMC406_5579.
- Formaldehyde => Formate. S-(Hydroxymethyl)glutathione + NAD+ <=> S-Formylglutathione + NADH + H+ (R06983, EC 1.1.1.284). Catalysed by S-(hydroxymethyl)glutathione dehydrogenase / alcohol dehydrogenase: BamMC406_6016.
- Links beta-D-Glucose and D-Glucono-1,5-lactone. beta-D-Glucose + NAD+ <=> D-Glucono-1,5-lactone + NADH + H+ (R01520, EC 1.1.1.47). Catalysed by glucose 1-dehydrogenase: BamMC406_6155.
- Links beta-D-Glucose and D-Glucono-1,5-lactone. beta-D-Glucose + NADP+ <=> D-Glucono-1,5-lactone + NADPH + H+ (R01521, EC 1.1.1.47). Catalysed by glucose 1-dehydrogenase: BamMC406_6155.

Modules complete in this genome:
- Serine biosynthesis, glycerate-3P => serine (M00020)
- Cysteine biosynthesis, serine => cysteine (M00021)
- Citrate cycle, first carbon oxidation, oxaloacetate => 2-oxoglutarate (M00010)
- Citrate cycle, second carbon oxidation, 2-oxoglutarate => oxaloacetate (M00011)
- Glyoxylate cycle (M00012)
- Glycolysis, core module involving three-carbon compounds (M00002)
- Pentose phosphate pathway (Pentose phosphate cycle) (M00004)
- PRPP biosynthesis, ribose-5P => PRPP (M00005)
- Pentose phosphate pathway, oxidative phase, glucose-6P => ribulose-5P (M00006)
- Glycolysis (Embden-Meyerhof pathway), glucose => pyruvate (M00001)
- Pentose phosphate pathway, non-oxidative phase, fructose-6P => ribose-5P (M00007)
- Entner-Doudoroff pathway, glucose-6P => glyceraldehyde-3P + pyruvate (M00008)
- Citrate cycle (TCA cycle, Krebs cycle) (M00009)
- Glycine cleavage system (M00621)
- Phosphate acetyltransferase-acetate kinase pathway, acetyl-CoA => acetate (M00579)
- CAM (Crassulacean acid metabolism), dark (M00168)
- Pyruvate oxidation, pyruvate => acetyl-CoA (M00307)
- Methylcitrate cycle (M00982)
